Model Exported from COBRA Toolbox (hongzhonglu/yeast_GEM_multi_omics_analysis): Amino sugar and nucleotide sugar metabolism
Organism: Saccharomyces cerevisiae S288C
8 reactions and 9 genes.

1. phosphoglucosamine mutase (r_0890)
   alpha-D-glucosamine 1-phosphate <-> alpha-D-glucosamine 6-phosphate  (cytoplasm)
   Genes: PCM1 [YEL058W]

2. glucosamine-6-phosphate deaminase (r_0465)
   alpha-D-glucosamine 6-phosphate + H2O -> ammonium + D-fructose 6-phosphate  (cytoplasm)

3. N-acetylglucosamine-6-phosphate synthase (r_0760)
   acetyl-CoA + alpha-D-glucosamine 6-phosphate -> CoA + H+ + N-acetyl-D-glucosamine 6-phosphate  (cytoplasm)
   Genes: GNA1 [YFL017C]
   Note: alternative MetaNetX ID MNXR124394 (PR #220) | rxnDirection curated (PR #227)

4. phosphoacetylglucosamine mutase (r_0882)
   N-acetyl-D-glucosamine 6-phosphate <-> N-acetyl-alpha-D-glucosamine 1-phosphate  (cytoplasm)
   Genes: PCM1 [YEL058W]

5. UDP-N-acetylglucosamine diphosphorylase (r_1069)
   H+ + N-acetyl-alpha-D-glucosamine 1-phosphate + UTP <-> diphosphate + UDP-N-acetyl-alpha-D-glucosamine  (cytoplasm)
   Genes: QRI1 [YDL103C]

6. chitin synthase (r_0272)
   UDP-N-acetyl-alpha-D-glucosamine -> chitin + H+ + UDP  (cytoplasm)
   Genes: CHS3 [YBR023C] or CHS2 [YBR038W] or CHS1 [YNL192W]

7. NADH:ferricytochrome-b5 oxidoreductase (r_4196)
   NADH + 2 Ferricytochrome b5 <-> H+ + NAD + 2 Ferrocytochrome b5  (cytoplasm)
   Genes: CBR1 [YIL043C] or PGA3 [YML125C]
   Note: added after new annotation (PR #142)

8. NADH-cytochrome b5 reductase 1 (EC 1.6.2.2) (Microsomal cytochrome b reductase) (P35) (r_4197)
   NADH + 2 Ferricytochrome b5 <-> H+ + NAD + 2 Ferrocytochrome b5  (cytoplasm)
   Genes: CBR1 [YIL043C] or MCR1 [YKL150W] or PGA3 [YML125C]
   Note: added after new annotation (PR #142)

Genes: CHS3, CHS2, CHS1, GNA1, PCM1, QRI1, CBR1, PGA3, MCR1